Fatty acid biosynthesis in Gardnerella vaginalis
Subsystem of 2702.334 (emmamglass/bacterialvaginosis_interactions), a genome-scale metabolic model of Gardnerella vaginalis. It holds 34 reactions and 6 genes.
The model file names no subsystems; reactions are grouped by the subsystem or pathway that their identifiers have in BiGG, VMH, KEGG or MetaCyc, so a group may be only a fragment of its pathway.
Identifiers like sgy:Sgly_3035 are KEGG genes, often of other species, which seem to stand in for this genome's matching genes.

reaction | equation | compartment | EC | gene rule | PMID
2enoyl-acp reductase (c4:0) | Butyryl-ACP + NAD <-> But-2-enoyl-[acyl-carrier protein] + NADH + 2 H+ | cytosol | 1.3.1.9, 2.3.1.86 | sgy:Sgly_3035 or gva:HMPREF0424_1197 | -
Crotonoyl-[Acyl-Carrier-Protein] Hydratase | (R)-3-Hydroxybutanoyl-[acyl-carrier protein] <-> H2O + But-2-enoyl-[acyl-carrier protein] | cytosol | 4.2.1.58 | gva:HMPREF0424_1197 | -
C-acyltransferase(decarboxylating, oxoacyl- and enoyl-reducing) | Myristoyl-ACP + NAD <-> (2E)-Tetradecenoyl-[acp] + NADH + 2 H+ | cytosol | 1.3.1.9, 2.3.1.86 | sgy:Sgly_3035 or gva:HMPREF0424_1197 | -
Fatty-Acid Synthase | HMA <-> H2O + (2E)-Tetradecenoyl-[acp] | cytosol | 2.3.1.85, 2.3.1.86, 4.2.1.59 | gva:HMPREF0424_1197 | -
Trans Dodec-2-Enoyl-[Acp] Reductase | Dodecanoyl-ACP + NAD <-> (2E)-Dodecenoyl-[acp] + NADH + 2 H+ | cytosol | 1.3.1.9, 2.3.1.86 | sgy:Sgly_3035 or gva:HMPREF0424_1197 | -
Fatty-Acid Synthase | D-3-Hydroxydodecanoyl-[acp] <-> H2O + (2E)-Dodecenoyl-[acp] | cytosol | 2.3.1.85, 2.3.1.86, 4.2.1.58 | gva:HMPREF0424_1197 | -
2enoyl-acp reductase (c16:0) | hexadecanoyl-acp + NAD <-> (2E)-Hexadecenoyl-[acp] + NADH + H+ | cytosol | 1.3.1.9, 2.3.1.86 | sgy:Sgly_3035 or gva:HMPREF0424_1197 | -
Fatty-Acid Synthase | 2 H+ + R-3-hydroxypalmitoyl-acyl-carrierprotein- <-> H2O + (2E)-Hexadecenoyl-[acp] | cytosol | 2.3.1.85, 2.3.1.86, 4.2.1.61 | gva:HMPREF0424_1197 | -
Trans Oct-2-Enoyl-[Acp] Reductase | Octanoyl-ACP + NAD <-> (2E)-Octenoyl-[acp] + NADH + H+ | cytosol | 1.3.1.9, 2.3.1.86 | sgy:Sgly_3035 or gva:HMPREF0424_1197 | -
Fatty-Acid Synthase | (R)-3-Hydroxyoctanoyl-[acyl-carrier protein] <-> H2O + (2E)-Octenoyl-[acp] | cytosol | 2.3.1.85, 2.3.1.86, 4.2.1.58 | gva:HMPREF0424_1197 | -
2enoyl-acp reductase (c10:0) | Decanoyl-ACP + NAD <-> (2E)-Decenoyl-[acp] + NADH + 2 H+ | cytosol | 1.3.1.9, 2.3.1.86 | sgy:Sgly_3035 or gva:HMPREF0424_1197 | -
Fatty-Acid Synthase | (R)-3-Hydroxydecanoyl-[acyl-carrier protein] <-> H2O + H+ + (2E)-Decenoyl-[acp] | cytosol | 2.3.1.85, 2.3.1.86, 4.2.1.58 | gva:HMPREF0424_1197 | -
Trans Hex-2-Enoyl-[Acp]-Reductase | Hexanoyl-ACP + NAD <-> (2E)-Hexenoyl-[acp] + NADH + H+ | cytosol | 1.3.1.9, 2.3.1.86 | sgy:Sgly_3035 or gva:HMPREF0424_1197 | -
Fatty-Acid Synthase | D-3-Hydroxyhexanoyl-[acp] <-> H2O + (2E)-Hexenoyl-[acp] | cytosol | 2.3.1.85, 2.3.1.86, 4.2.1.58 | gva:HMPREF0424_1197 | -
ACCOACr | ATP + Acetyl-CoA + H2CO3 -> Malonyl-CoA + ADP + Phosphate + H+ | cytosol | 6.4.1.2 | gva:HMPREF0424_1199 | -
FabD | H+ + Malonyl-CoA + ACP <-> CoA + Malonyl-acyl-carrierprotein- | cytosol | 2.3.1.39, 2.3.1.85, 2.3.1.86 | gva:HMPREF0424_1197 | -
3-oxoacyl-[acyl-carrier-protein] synthase | Malonyl-acyl-carrierprotein- + Myristoyl-ACP <-> 3-oxohexadecanoyl-acp + CO2 + ACP | cytosol | 2.3.1.179, 2.3.1.180, 2.3.1.41 | gva:HMPREF0424_1197 | -
(3R)-3-Hydroxypalmitoyl-[acyl-carrier-protein]:NADP+ oxidoreductase | R-3-hydroxypalmitoyl-acyl-carrierprotein- + NADP + 2 H+ <-> NADPH + 3-oxohexadecanoyl-acp | cytosol | 1.1.1.100, 2.3.1.85, 2.3.1.86 | gva:HMPREF0424_1197 | -
Acetoacetyl-[Acyl-Carrier Protein] Synthase | Acetyl-ACP + Malonyl-acyl-carrierprotein- <-> Acetoacetyl-ACP + CO2 + ACP | cytosol | 2.3.1.179, 2.3.1.180, 2.3.1.41 | gva:HMPREF0424_1197 | -
(3R)-3-Hydroxybutanoyl-[acyl-carrier protein]:NADP+ oxidoreductase | (R)-3-Hydroxybutanoyl-[acyl-carrier protein] + NADP <-> NADPH + Acetoacetyl-ACP | cytosol | 1.1.1.100, 2.3.1.85, 2.3.1.86 | gva:HMPREF0424_1197 | -
3-Oxoacyl-[Acyl-Carrier-Protein] Synthase Homolog | H+ + hexadecanoyl-acp + Malonyl-acyl-carrierprotein- <-> 3-Oxostearoyl-[acp] + CO2 + ACP | cytosol | 2.3.1.-, 2.3.1.179, 2.3.1.41 | gva:HMPREF0424_1197 | -
Beta-Ketoacyl-Acp Synthetase | Dodecanoyl-ACP + Malonyl-acyl-carrierprotein- <-> CO2 + 3-oxotetradecanoyl-acp + ACP | cytosol | 2.3.1.179, 2.3.1.180, 2.3.1.41 | gva:HMPREF0424_1197 | -
3-Oxo-Meristoyl-[Acyl-Carrier Protein] Reductase | HMA + NADP <-> 3-oxotetradecanoyl-acp + NADPH | cytosol | 1.1.1.100, 2.3.1.85, 2.3.1.86 | gva:HMPREF0424_1197 | -
3-oxo-dodecanoyl-[acyl-carrier protein] synthase | Decanoyl-ACP + Malonyl-acyl-carrierprotein- <-> CO2 + 3-oxododecanoyl-acp + ACP | cytosol | 2.3.1.179, 2.3.1.180, 2.3.1.41 | gva:HMPREF0424_1197 | -
3-Oxo-Dodecanoyl-[Acyl-Carrier Protein] Reductase | D-3-Hydroxydodecanoyl-[acp] + NADP <-> 3-oxododecanoyl-acp + NADPH | cytosol | 1.1.1.100, 2.3.1.85, 2.3.1.86 | gva:HMPREF0424_1197 | -
3-oxo-decanoyl-[acyl-carrier protein] synthase | Octanoyl-ACP + Malonyl-acyl-carrierprotein- <-> 3-oxodecanoyl-acp + CO2 + ACP | cytosol | 2.3.1.179, 2.3.1.180, 2.3.1.41 | gva:HMPREF0424_1197 | -
(3R)-3-Hydroxydecanoyl-[acyl-carrier-protein]:NADP+ oxidoreductase | (R)-3-Hydroxydecanoyl-[acyl-carrier protein] + NADP <-> NADPH + H+ + 3-oxodecanoyl-acp | cytosol | 1.1.1.100, 2.3.1.85, 2.3.1.86 | gva:HMPREF0424_1197 | -
3-oxoacyl-[acyl-carrier-protein] synthase III, beta-ketoacyl-ACP synthase III / 3-ketoacyl-acyl carrier protein synthase III (KAS III) | Acetyl-CoA + ACP <-> CoA + Acetyl-ACP | cytosol | 2.3.1.179, 2.3.1.180, 2.3.1.38 | gva:HMPREF0424_1197 | -
3-oxo-hexanoyl-[acyl-carrier protein] synthase | Butyryl-ACP + Malonyl-acyl-carrierprotein- <-> 3-Oxohexanoyl-[acp] + CO2 + ACP | cytosol | 2.3.1.179, 2.3.1.180, 2.3.1.41 | gva:HMPREF0424_1197 | -
3-Hydroxyhexanoyl-[Acyl-Carrier Protein] Reductase | NADP + D-3-Hydroxyhexanoyl-[acp] <-> NADPH + 3-Oxohexanoyl-[acp] | cytosol | 1.1.1.100, 2.3.1.85, 2.3.1.86 | gva:HMPREF0424_1197 | -
3-oxo-octanoyl-[acyl-carrier protein] synthase | H+ + Hexanoyl-ACP + Malonyl-acyl-carrierprotein- <-> CO2 + 3-oxooctanoyl-acp + ACP | cytosol | 2.3.1.179, 2.3.1.180, 2.3.1.41 | gva:HMPREF0424_1197 | -
(3R)-3-Hydroxyoctanoyl-[acyl-carrier-protein]:NADP+ oxidoreductase | (R)-3-Hydroxyoctanoyl-[acyl-carrier protein] + NADP <-> 3-oxooctanoyl-acp + NADPH + H+ | cytosol | 1.1.1.100, 2.3.1.85, 2.3.1.86 | gva:HMPREF0424_1197 | -
[Acyl-Carrier-Protein] Acetyltransferase | CoA + H+ + hexadecanoyl-acp <-> Palmitoyl-CoA + ACP | cytosol | - | - | -
Acyl-Coenzyme A Ligase | Palmitate + ATP + CoA -> Palmitoyl-CoA + PPi + AMP + H+ | cytosol | 6.2.1.3 | gva:HMPREF0424_0860 or gva:HMPREF0424_0949 or gva:HMPREF0424_0812 | -